Propanoate metabolism in Helicobacter pylori
Subsystem of 210.8698 (emmamglass/Bacterial_Pathogens_GENRE_Database), a genome-scale metabolic model of Helicobacter pylori. It holds 6 reactions and 11 genes.
The model file names no subsystems; reactions are grouped by the subsystem or pathway that their identifiers have in BiGG, VMH, KEGG or MetaCyc, so a group may be only a fragment of its pathway.
Gene identifiers with a prefix, such as hhp:HPSH112_05500, appear to be sequence matches in KEGG and can belong to other species.

- 2-Oxobutyrate + CoA + 2 Oxidizedferredoxin <=> Propionyl-CoA + CO2 + H+ + 2 Reducedferredoxin in the cytosol. 2-oxobutanoate:ferredoxin 2-oxidoreductase (CoA-propanoylating) (EC 1.2.7.1, 1.2.7.2), encoded by hhp:HPSH112_05500 or hpj:jhp_1035 or hpz:HPKB_1040 or hpyl:HPOK310_1007.
- Phosphate + Propionyl-CoA <=> Propionyl phosphate + CoA in the cytosol. PTAALT-RXN (EC 2.3.1.-, 2.3.1.222, 2.3.1.8), encoded by hpa:HPAG1_0885 or hpo:HMPREF4655_21138.
- ATP + Propionate <=> ADP + Propionyl phosphate in the cytosol. ATP:propanoate phosphotransferase (EC 2.7.2.1, 2.7.2.15), encoded by hpyd:HPOKI128_04335 or hcn:HPB14_04390.
- CoA + Propionyladenylate <=> AMP + H+ + Propionyl-CoA in the cytosol. Propionyladenylate:Coa Propionyltransferase (EC 6.2.1.1, 6.2.1.17), encoded by hpp:HPP12_0399 or lok:Loa_02491.
- cis-2-Methylaconitate + H2O <=> Methylisocitrate in the cytosol. 2-Methylisocitrate Dehydratase (EC 4.2.1.99), encoded by hpb:HELPY_0585.
- Propionate + ATP => Propionyladenylate + PPi in the cytosol. ATP:propanoate adenyltransferase (EC 6.2.1.1, 6.2.1.17), encoded by hpp:HPP12_0399 or lok:Loa_02491.